Propanoate metabolism in Halobacterium salinarum (strain ATCC 700922 / JCM 11081 / NRC-1)
Subsystem of Path2Models BMID000000140254, a genome-scale metabolic model of Halobacterium salinarum (strain ATCC 700922 / JCM 11081 / NRC-1). It holds 8 reactions and 9 genes.
The model assigns no subsystems; reactions are grouped by the KEGG pathway of their KEGG reaction, so a group may be only a fragment of its pathway. Arrows are two-way because the pipeline did not curate directions.

reaction | equation | compartment | EC | gene rule | PMID
MNXR32735_i: beta-alanine:2-oxoglutarate aminotransferase | 3-oxopropanoate + L-glutamate <=> beta-alanine zwitterion + 2-oxoglutarate | intracellular | 2.6.1.19, 2.6.1.55 | VNG_RS05925 | -
MNXR738_i: L-Alanine:3-oxopropanoate aminotransferase | 3-oxopropanoate + L-alanine zwitterion <=> beta-alanine zwitterion + pyruvate | intracellular | 2.6.1.18 | VNG_RS05925 | -
MNXR5630_i: Propionyladenylate:CoA propionyltransferase | H(+) + AMP + propionyl-CoA(4-) <=> CoA + propanoyl-AMP(1-) | intracellular | 6.2.1.1, 6.2.1.17 | VNG_RS01890 or acs | -
MNXR5887_i: ATP:propanoate adenylyltransferase | H(+) + ATP + propionate <=> diphosphate(3-) + propanoyl-AMP(1-) | intracellular | 2.8.3.1, 6.2.1.1, 6.2.1.17 | VNG_RS01890 or acs | -
MNXR358_i: Acetyl-CoA:carbon-dioxide ligase (ADP-forming) | H(+) + malonyl-CoA(5-) + ADP + phosphate <=> acetyl-CoA(4-) + ATP + bicarbonate | intracellular | 6.4.1.2 | VNG_RS05955 | -
MNXR4958_i: Succinate:CoA ligase (ADP-forming) | ADP + phosphate + succinyl-CoA(5-) <=> CoA + succinate(2-) + ATP | intracellular | 6.2.1.4, 6.2.1.5 | sucC or sucD | -
MNXR55927_i: Succinate:CoA ligase (GDP-forming) | H(+) + CoA + succinate(2-) + GTP <=> GDP(2-) + phosphate + succinyl-CoA(5-) | intracellular | 6.2.1.4 | sucC or sucD | -
MNXR3604_i: (R)-Methylmalonyl-CoA CoA-carbonylmutase | succinyl-CoA(5-) <=> (R)-methylmalonyl-CoA(5-) | intracellular | 5.4.99.2 | VNG_RS01875 or VNG_RS02580 or VNG_RS02655 | -

Genes: sucC, sucD, VNG_RS01875, VNG_RS02580, VNG_RS02655, VNG_RS05925, VNG_RS01890, acs, VNG_RS05955